One subsystem of AGORA2 Salmonella enterica subsp enterica serovar Enteritidis str 648898 4 5, a genome-scale metabolic model of Salmonella enterica subsp enterica serovar Enteritidis str 648898 4 5, version 2.01: 28 reactions and 30 genes.

reaction | equation | compartment | EC | gene rule | PMID
4-amino-4-deoxychorismate synthase | chorismate + L-glutamine => 4-amino-4-deoxychorismate + L-glutamate | cytosol | 2.6.1.85 | 984220.3.31_22.peg or 984220.3.4405_21.peg | -
4-aminobenzoate synthase | 4-amino-4-deoxychorismate => 4-Aminobenzoate + proton + Pyruvate | cytosol | 4.1.3.38 | 984220.3.781.peg | -
dihydropteroate synthase | 2-Amino-4-hydroxy-6-hydroxymethyl-7,8-dihydropteridine + 4-Aminobenzoate => Dihydropteroate + Water | cytosol | 2.5.1.15 | (SEEE9845_RS30285 or WP_000764713.1) or WP_000445198.1 | -
dihydrofolate synthase | ATP + Dihydropteroate + L-glutamate => ADP + 7,8-Dihydrofolate + proton + hydrogenphosphate | cytosol | 6.3.2.12 | 984220.3.2949_11_19.peg | -
dihydrofolate reductase | 7,8-Dihydrofolate + Nicotinamide adenine dinucleotide phosphate <=> Folate + Nicotinamide adenine dinucleotide phosphate - reduced | cytosol | 1.5.1.3 | SEEE9845_RS46340 or WP_000624379.1 | -
Dihydrofolate Reductase | 7,8-Dihydrofolate + proton + Nicotinamide adenine dinucleotide phosphate - reduced <=> Nicotinamide adenine dinucleotide phosphate + 5,6,7,8-Tetrahydrofolate | cytosol | 1.5.1.3 | 984220.3.4695_12.peg | -
5-Formyltetrahydrofolate:L-glutamate N-formiminotransferase | 5-formyltetrahydrofolate(2-) + L-glutamate <=> proton + N-Formyl-L-glutamate + 5,6,7,8-Tetrahydrofolate | cytosol | - | SEEE9845_RS25835 or WP_001285173.1 | -
TetrahydrofolateL-glutamate gamma-ligase (ADP-forming) | ATP + L-glutamate + 5,6,7,8-Tetrahydrofolate => ADP + proton + hydrogenphosphate + Tetrahydrofolyl-[Glu](2) | cytosol | 6.3.2.17 | 984220.3.2949_11_19.peg | -
Glutamate formiminotransferase (EC 2.1.2.5) @ Glutamate formyltransferase | 5-Formiminotetrahydrofolate + L-glutamate <=> N-Formimidoyl-L-glutamate + proton + 5,6,7,8-Tetrahydrofolate | cytosol | 2.1.2.5 | WP_001285173.1 or SEEE9845_RS25835 | -
Glycine Cleavage System | Glycine + Nicotinamide adenine dinucleotide + 5,6,7,8-Tetrahydrofolate => Carbon dioxide + 5,10-Methylenetetrahydrofolate + Nicotinamide adenine dinucleotide - reduced + Ammonium | cytosol | 2.1.2.10 | WP_000972965.1 or (SEEE9845_RS39665 or WP_001028590.1) | -
methylenetetrahydrofolate reductase NADPH2 | 5-Methyltetrahydrofolate + Nicotinamide adenine dinucleotide phosphate <=> 2 proton + 5,10-Methylenetetrahydrofolate + Nicotinamide adenine dinucleotide phosphate - reduced | cytosol | 1.5.1.20 | SEEE9845_RS27540 or WP_000007505.1 | -
Methylenetetrahydrofolate Dehydrogenase (NADP) | 5,10-Methylenetetrahydrofolate + Nicotinamide adenine dinucleotide phosphate <=> 5,10-Methenyltetrahydrofolate + Nicotinamide adenine dinucleotide phosphate - reduced | cytosol | 1.5.1.5 | SEEE9845_RS26640 and SEEE9845_RS26640 | -
aminomethyltransferase | 5-formyltetrahydrofolate(2-) + proton <=> Water + 5,10-Methenyltetrahydrofolate | cytosol | - | WP_001028590.1 or SEEE9845_RS39665 | -
Methenyltetrahydrofolate Cyclohydrolase | Water + 5,10-Methenyltetrahydrofolate <=> 10-Formyltetrahydrofolate + proton | cytosol | 3.5.4.9 | SEEE9845_RS26640 and SEEE9845_RS26640 | -
Folylpolyglutamate Synthetase (10Fthf) | 10-Formyltetrahydrofolate + ATP + 4 L-glutamate => 10-formyltetrahydrofolate-[Glu](5) + ADP + 3 Water + proton + hydrogenphosphate | cytosol | 6.3.2.17 | SEEE9845_RS38240 and SEEE9845_RS38240 | -
formyltetrahydrofolate deformylase | 10-Formyltetrahydrofolate + Water => Formate + proton + 5,6,7,8-Tetrahydrofolate | cytosol | 3.5.1.10 | SEEE9845_RS46565 or WP_001191156.1 | -
rxn03005 | N2-Formyl-N1-(5-phospho-D-ribosyl)glycinamide + 2 proton + 5,6,7,8-Tetrahydrofolate <=> N1-(5-Phospho-D-ribosyl)glycinamide + Water + 5,10-Methenyltetrahydrofolate | cytosol | - | WP_001028590.1 or SEEE9845_RS39665 | -
dihydropteroate synthase | 2-Amino-4-hydroxy-6-hydroxymethyl-7,8-dihydropteridine diphosphate + 4-Aminobenzoate => Dihydropteroate + Diphosphate | cytosol | 2.5.1.15 | 984220.3.1196.peg | -
Meso-diaminopimelate D-dehydrogenase | meso-2,6-Diaminoheptanedioate + Water + Nicotinamide adenine dinucleotide phosphate <=> proton + L-2-Amino-6-oxopimelate + Nicotinamide adenine dinucleotide phosphate - reduced + Ammonium | cytosol | 1.4.1.16 | 984220.3.2569.peg or 984220.3.2955.peg | -
Dihydroneopterin triphosphate pyrophosphatase | 7,8-dihydroneopterin 3-triphosphate(4-) + Water => Dihydroneopterin monophosphate + proton + Diphosphate | cytosol | 3.6.1.- | - | -
Dihydroneopterin monophosphate dephosphorylase | Dihydroneopterin monophosphate + Water => Dihydroneopterin + hydrogenphosphate | cytosol | 3.6.1.- | - | -
dihydroneopterin aldolase | Dihydroneopterin => 2-Amino-4-hydroxy-6-hydroxymethyl-7,8-dihydropteridine + glycolaldehyde | cytosol | 4.1.2.25 | 984220.3.1113_7.peg | -
2-amino-4-hydroxy-6-hydroxymethyldihydropteridine diphosphokinase | 2-Amino-4-hydroxy-6-hydroxymethyl-7,8-dihydropteridine + ATP => 2-Amino-4-hydroxy-6-hydroxymethyl-7,8-dihydropteridine diphosphate + AMP + proton | cytosol | 2.7.6.3 | 984220.3.2797.peg | -
5-Formethyltetrahydrofolate Cyclo-Ligase | 5-formyltetrahydrofolate(2-) + ATP => ADP + 5,10-Methenyltetrahydrofolate + hydrogenphosphate | cytosol | 6.3.3.2 | (WP_001574944.1 or SEEE9845_RS36765) or WP_001717772.1 | -
GTP 7, 8-8, 9-Dihydrolase | GTP + Water => Formamidopyrimidine nucleoside triphosphate | cytosol | 3.5.4.16 | SEEE9845_RS30800 | -
Formamidopyrimidine Nucleoside Triphosphate 7, 8-8, 9-Dihydrolase | Formamidopyrimidine nucleoside triphosphate + Water => 2,5-Diaminopyrimidine nucleoside triphosphate + Formate + proton | cytosol | 3.5.4.16 | SEEE9845_RS30800 | -
GTP 7, 8-8, 9-Dihydrolase | 2,5-Diaminopyrimidine nucleoside triphosphate => 2,5-Diamino-6-(5-triphosphoryl-3,4-trihydroxy-2-oxopentyl)- amino-4-oxopyrimidine | cytosol | 3.5.4.16 | SEEE9845_RS30800 | -
2-Amino-4-Hydroxy-6- (Erythro-1, 2, 3-Trihydroxypropyl) Dihydropteridine Triphosphate 7, 8-8, 9-Dihydrolase | 7,8-dihydroneopterin 3-triphosphate(4-) + Water => 2,5-Diamino-6-(5-triphosphoryl-3,4-trihydroxy-2-oxopentyl)- amino-4-oxopyrimidine | cytosol | 3.5.4.16 | SEEE9845_RS30800 | -

Subsystem: Folate metabolism